Generic genome-scale metabolic model of Homo sapiens (vttresearch/Comp2GPR): Glyoxylate Metabolism
Organism: Homo sapiens
3 reactions and 2 genes.
The model file names no subsystems; reactions are grouped by the subsystem or pathway that their identifiers have in BiGG, VMH, KEGG or MetaCyc, so a group may be only a fragment of its pathway.

1. ATP:(R)-glycerate 3-phosphotransferase, EC 2.7.1.31
   ATP + glycerate => 3-phospho-D-glycerate + ADP + H+  (cytosol)
   Genes: GLYCTK
   Evidence: PMID 16753811, 216417, 2537226, 6252205

2. ATP:(R)-glycerate 3-phosphotransferase, EC 2.7.1.31
   ATP + glycerate => 3-phospho-D-glycerate + ADP + H+  (mitochondria)
   Genes: GLYCTK
   Evidence: PMID 16753811, 216417, 2537226, 6252205

3. glycolate:NADP+ oxidoreductase, EC 1.1.1.79, 1.1.1.81
   glyoxalate + H+ + NADPH <=> glycolate + NADP+  (cytosol)
   Genes: GRHPR